Pathway: Lysine biosynthesis - Bifidobacterium longum subsp. longum BBMN68
KEGG pathway blb00300
Organism: Bifidobacterium longum subsp. longum BBMN68 (Prokaryotes > Bacteria > Actinomycetota > Bifidobacterium)
Genes are placed on KEGG's reference pathway by orthology. The organism may not use every step.
Class: Metabolism > Amino acid metabolism

[Lysine biosynthesis, succinyl-DAP pathway, aspartate => lysine (module M00016, complete in this genome)]
Step 1: L-Aspartate => 4-Phospho-L-aspartate. ATP + L-Aspartate <=> ADP + 4-Phospho-L-aspartate (R00480, EC 2.7.2.4). Catalysed by aspartate kinase: lysC2 (BBMN68_1229).
Step 2: 4-Phospho-L-aspartate => L-Aspartate 4-semialdehyde. L-Aspartate 4-semialdehyde + Orthophosphate + NADP+ <=> 4-Phospho-L-aspartate + NADPH + H+ (R02291, EC 1.2.1.11). Catalysed by aspartate-semialdehyde dehydrogenase: asd (BBMN68_1227).
Step 3: L-Aspartate 4-semialdehyde => (2S,4S)-4-Hydroxy-2,3,4,5-tetrahydrodipicolinate. L-Aspartate 4-semialdehyde + Pyruvate <=> (2S,4S)-4-Hydroxy-2,3,4,5-tetrahydrodipicolinate + H2O (R10147, EC 4.3.3.7). Catalysed by 4-hydroxy-tetrahydrodipicolinate synthase: dapA (BBMN68_956).
Step 4: (2S,4S)-4-Hydroxy-2,3,4,5-tetrahydrodipicolinate => 2,3,4,5-Tetrahydrodipicolinate. 2,3,4,5-Tetrahydrodipicolinate + NAD+ + H2O <=> (2S,4S)-4-Hydroxy-2,3,4,5-tetrahydrodipicolinate + NADH + H+ (R04198, EC 1.17.1.8). Catalysed by 4-hydroxy-tetrahydrodipicolinate reductase: dapB (BBMN68_957). Alternatively: 2,3,4,5-Tetrahydrodipicolinate + NADP+ + H2O <=> (2S,4S)-4-Hydroxy-2,3,4,5-tetrahydrodipicolinate + NADPH + H+ (R04199, EC 1.17.1.8). Catalysed by 4-hydroxy-tetrahydrodipicolinate reductase: dapB.
Step 5: 2,3,4,5-Tetrahydrodipicolinate => N-Succinyl-2-L-amino-6-oxoheptanedioate. Succinyl-CoA + 2,3,4,5-Tetrahydrodipicolinate + H2O <=> CoA + N-Succinyl-2-L-amino-6-oxoheptanedioate (R04365, EC 2.3.1.117). Catalysed by 2,3,4,5-tetrahydropyridine-2,6-dicarboxylate N-succinyltransferase: dapD (BBMN68_1767).
Step 6: N-Succinyl-2-L-amino-6-oxoheptanedioate <=> N-Succinyl-LL-2,6-diaminoheptanedioate. N-Succinyl-LL-2,6-diaminoheptanedioate + 2-Oxoglutarate <=> N-Succinyl-2-L-amino-6-oxoheptanedioate + L-Glutamate (R04475, EC 2.6.1.17). Catalysed by acetylornithine/N-succinyldiaminopimelate aminotransferase: argD (BBMN68_812).
Step 7: N-Succinyl-LL-2,6-diaminoheptanedioate => LL-2,6-Diaminoheptanedioate. N-Succinyl-LL-2,6-diaminoheptanedioate + H2O <=> Succinate + LL-2,6-Diaminoheptanedioate (R02734, EC 3.5.1.18). Catalysed by succinyl-diaminopimelate desuccinylase: argE2 (BBMN68_1538), pepV (BBMN68_615).
Step 8: LL-2,6-Diaminoheptanedioate <=> meso-2,6-Diaminoheptanedioate (R02735, EC 5.1.1.7). Catalysed by diaminopimelate epimerase: dapF (BBMN68_133).
Step 9: meso-2,6-Diaminoheptanedioate => L-Lysine. meso-2,6-Diaminoheptanedioate <=> L-Lysine + CO2 (R00451, EC 4.1.1.20). Catalysed by diaminopimelate decarboxylase: lysA (BBMN68_1531).

[Further reactions]
  meso-2,6-Diaminoheptanedioate => UDP-N-acetylmuramoyl-L-alanyl-gamma-D-glutamyl-meso-2,6-diaminopimelate. ATP + UDP-N-acetylmuramoyl-L-alanyl-D-glutamate + meso-2,6-Diaminoheptanedioate <=> ADP + Orthophosphate + UDP-N-acetylmuramoyl-L-alanyl-gamma-D-glutamyl-meso-2,6-diaminopimelate (R02788, EC 6.3.2.13). Catalysed by UDP-N-acetylmuramoyl-L-alanyl-D-glutamate--2,6-diaminopimelate ligase: murE1 (BBMN68_246).
  UDP-N-acetylmuramoyl-L-alanyl-gamma-D-glutamyl-meso-2,6-diaminopimelate => UDP-N-acetylmuramoyl-L-alanyl-D-glutamyl-6-carboxy-L-lysyl-D-alanyl-D-alanine. ATP + UDP-N-acetylmuramoyl-L-alanyl-gamma-D-glutamyl-meso-2,6-diaminopimelate + D-Alanyl-D-alanine <=> ADP + Orthophosphate + UDP-N-acetylmuramoyl-L-alanyl-D-glutamyl-6-carboxy-L-lysyl-D-alanyl-D-alanine (R04617, EC 6.3.2.10). Catalysed by UDP-N-acetylmuramoyl-tripeptide--D-alanyl-D-alanine ligase: murF (BBMN68_205).
  L-Homoserine <=> L-Aspartate 4-semialdehyde. L-Homoserine + NAD+ <=> L-Aspartate 4-semialdehyde + NADH + H+ (R01773, EC 1.1.1.3). Catalysed by homoserine dehydrogenase: thrA (BBMN68_1532).
  L-Homoserine <=> L-Aspartate 4-semialdehyde. L-Homoserine + NADP+ <=> L-Aspartate 4-semialdehyde + NADPH + H+ (R01775, EC 1.1.1.3). Catalysed by homoserine dehydrogenase: thrA.

[Modules complete in this genome]
  Lysine biosynthesis, succinyl-DAP pathway, aspartate => lysine (M00016)
